ecModel_batch (SysBioChalmers/EnzymeConstrained_humanModels): Reactions with no subsystem (part 2 of 5)
Organism: Homo sapiens
1940 reactions and 1940 genes.

- 13.6956 prot_pool => prot_P10606 in the extracellular. draw_prot_P10606, encoded by COX5B.
- 54.4655 prot_pool => prot_P10619 in the extracellular. draw_prot_P10619, encoded by CTSA.
- 17.5985 prot_pool => prot_P10620 in the extracellular. draw_prot_P10620, encoded by MGST1.
- 42.9813 prot_pool => prot_P10644 in the extracellular. draw_prot_P10644, encoded by PRKAR1A.
- 28.6274 prot_pool => prot_P10746 in the extracellular. draw_prot_P10746, encoded by UROS.
- 31.4624 prot_pool => prot_P10768 in the extracellular. draw_prot_P10768, encoded by ESD.
- 48.3439 prot_pool => prot_P11117 in the extracellular. draw_prot_P11117, encoded by ACP2.
- 52.2211 prot_pool => prot_P11172 in the extracellular. draw_prot_P11172, encoded by UMPS.
- 39.2331 prot_pool => prot_P11177 in the extracellular. draw_prot_P11177, encoded by PDHB.
- 53.4865 prot_pool => prot_P11182 in the extracellular. draw_prot_P11182, encoded by DBT.
- 96.6949 prot_pool => prot_P11216 in the extracellular. draw_prot_P11216, encoded by PYGB.
- 142.818 prot_pool => prot_P11274 in the extracellular. draw_prot_P11274, encoded by BCR.
- 45.4122 prot_pool => prot_P11309 in the extracellular. draw_prot_P11309, encoded by PIM1.
- 46.5878 prot_pool => prot_P11310 in the extracellular. draw_prot_P11310, encoded by ACADM.
- 91.8671 prot_pool => prot_P11362 in the extracellular. draw_prot_P11362, encoded by FGFR1.
- 59.2561 prot_pool => prot_P11413 in the extracellular. draw_prot_P11413, encoded by G6PD.
- 129.632 prot_pool => prot_P11498 in the extracellular. draw_prot_P11498, encoded by PC.
- 101.558 prot_pool => prot_P11586 in the extracellular. draw_prot_P11586, encoded by MTHFD1.
- 55.6273 prot_pool => prot_P11712 in the extracellular. draw_prot_P11712, encoded by CYP2C9.
- 39.7237 prot_pool => prot_P11766 in the extracellular. draw_prot_P11766, encoded by ADH5.
- 48.0348 prot_pool => prot_P11801 in the extracellular. draw_prot_P11801, encoded by PSKH1.
- 33.7296 prot_pool => prot_P11802 in the extracellular. draw_prot_P11802, encoded by CDK4.
- 34.7689 prot_pool => prot_P11908 in the extracellular. draw_prot_P11908, encoded by PRPS2.
- 51.1477 prot_pool => prot_P11926 in the extracellular. draw_prot_P11926, encoded by ODC1.
- 12.1547 prot_pool => prot_P12074 in the extracellular. draw_prot_P12074, encoded by COX6A1.
- 57.4099 prot_pool => prot_P12081 in the extracellular. draw_prot_P12081, encoded by HARS1.
- 55.8045 prot_pool => prot_P12268 in the extracellular. draw_prot_P12268, encoded by IMPDH2.
- 267.29 prot_pool => prot_P12270 in the extracellular. draw_prot_P12270, encoded by TPR.
- 42.6439 prot_pool => prot_P12277 in the extracellular. draw_prot_P12277, encoded by CKB.
- 50.4706 prot_pool => prot_P12694 in the extracellular. draw_prot_P12694, encoded by BCKDHA.
- 59.8341 prot_pool => prot_P12931 in the extracellular. draw_prot_P12931, encoded by SRC.
- 54.5477 prot_pool => prot_P12955 in the extracellular. draw_prot_P12955, encoded by PEPD.
- 19.5765 prot_pool => prot_P13073 in the extracellular. draw_prot_P13073, encoded by COX4I1.
- 70.5804 prot_pool => prot_P13196 in the extracellular. draw_prot_P13196, encoded by ALAS1.
- 111.247 prot_pool => prot_P13497 in the extracellular. draw_prot_P13497, encoded by BMP1.
- 95.3373 prot_pool => prot_P13639 in the extracellular. draw_prot_P13639, encoded by EEF2.
- 61.0486 prot_pool => prot_P13674 in the extracellular. draw_prot_P13674, encoded by P4HA1.
- 36.2947 prot_pool => prot_P13716 in the extracellular. draw_prot_P13716, encoded by ALAD.
- 35.0792 prot_pool => prot_P13804 in the extracellular. draw_prot_P13804, encoded by ETFA.
- 83.7847 prot_pool => prot_P13807 in the extracellular. draw_prot_P13807, encoded by GYS1.
- 45.518 prot_pool => prot_P13861 in the extracellular. draw_prot_P13861, encoded by PRKAR2A.
- 46.9864 prot_pool => prot_P13929 in the extracellular. draw_prot_P13929, encoded by ENO3.
- 37.8948 prot_pool => prot_P13995 in the extracellular. draw_prot_P13995, encoded by MTHFD2.
- 42.2511 prot_pool => prot_P14060 in the extracellular. draw_prot_P14060, encoded by HSD3B1.
- 34.9498 prot_pool => prot_P14061 in the extracellular. draw_prot_P14061, encoded by HSD17B1.
- 59.4248 prot_pool => prot_P14314 in the extracellular. draw_prot_P14314, encoded by PRKCSH.
- 48.275 prot_pool => prot_P14324 in the extracellular. draw_prot_P14324, encoded by FDPS.
- 36.5727 prot_pool => prot_P14550 in the extracellular. draw_prot_P14550, encoded by AKR1A1.
- 57.9364 prot_pool => prot_P14618 in the extracellular. draw_prot_P14618, encoded by PKM.
- 11.1394 prot_pool => prot_P14621 in the extracellular. draw_prot_P14621, encoded by ACYP2.
- 10.1923 prot_pool => prot_P14854 in the extracellular. draw_prot_P14854, encoded by COX6B1.
- 57.1357 prot_pool => prot_P14868 in the extracellular. draw_prot_P14868, encoded by DARS1.
- 45.3259 prot_pool => prot_P14902 in the extracellular. draw_prot_P14902, encoded by IDO1.
- 13.5303 prot_pool => prot_P14927 in the extracellular. draw_prot_P14927, encoded by UQCRB.
- 84.4363 prot_pool => prot_P15056 in the extracellular. draw_prot_P15056, encoded by BRAF.
- 42.064 prot_pool => prot_P15104 in the extracellular. draw_prot_P15104, encoded by GLUL.
- 35.853 prot_pool => prot_P15121 in the extracellular. draw_prot_P15121, encoded by AKR1B1.
- 53.5879 prot_pool => prot_P15289 in the extracellular. draw_prot_P15289, encoded by ARSA.
- 43.92 prot_pool => prot_P15291 in the extracellular. draw_prot_P15291, encoded by B4GALT1.
- 17.1485 prot_pool => prot_P15531 in the extracellular. draw_prot_P15531, encoded by NME1.
- 30.8673 prot_pool => prot_P15559 in the extracellular. draw_prot_P15559, encoded by NQO1.
- 62.0815 prot_pool => prot_P15586 in the extracellular. draw_prot_P15586, encoded by GNS.
- 46.4419 prot_pool => prot_P15735 in the extracellular. draw_prot_P15735, encoded by PHKG2.
- 59.6868 prot_pool => prot_P15848 in the extracellular. draw_prot_P15848, encoded by ARSB.
- 7.24541 prot_pool => prot_P15954 in the extracellular. draw_prot_P15954, encoded by COX7C.
- 74.8038 prot_pool => prot_P16050 in the extracellular. draw_prot_P16050, encoded by ALOX15.
- 30.3746 prot_pool => prot_P16152 in the extracellular. draw_prot_P16152, encoded by CBR1.
- 44.2969 prot_pool => prot_P16219 in the extracellular. draw_prot_P16219, encoded by ACADS.
- 76.0742 prot_pool => prot_P16278 in the extracellular. draw_prot_P16278, encoded by GLB1.
- 59.0237 prot_pool => prot_P16298 in the extracellular. draw_prot_P16298, encoded by PPP3CB.
- 94.6369 prot_pool => prot_P16591 in the extracellular. draw_prot_P16591, encoded by FER.
- 114.756 prot_pool => prot_P16615 in the extracellular. draw_prot_P16615, encoded by ATP2A2.
- 60.694 prot_pool => prot_P16662 in the extracellular. draw_prot_P16662, encoded by UGT2B7.
- 147.868 prot_pool => prot_P16885 in the extracellular. draw_prot_P16885, encoded by ENSG00000197943.
- 46.374 prot_pool => prot_P16930 in the extracellular. draw_prot_P16930, encoded by FAH.
- 46.5644 prot_pool => prot_P17050 in the extracellular. draw_prot_P17050, encoded by NAGA.
- 46.247 prot_pool => prot_P17174 in the extracellular. draw_prot_P17174, encoded by GOT1.
- 76.7491 prot_pool => prot_P17252 in the extracellular. draw_prot_P17252, encoded by PRKCA.
- 69.7517 prot_pool => prot_P17405 in the extracellular. draw_prot_P17405, encoded by SMPD1.
- 37.0664 prot_pool => prot_P17516 in the extracellular. draw_prot_P17516, encoded by AKR1C4.
- 16.4019 prot_pool => prot_P17568 in the extracellular. draw_prot_P17568, encoded by NDUFB7.
- 40.5891 prot_pool => prot_P17612 in the extracellular. draw_prot_P17612, encoded by PRKACA.
- 48.4728 prot_pool => prot_P17706 in the extracellular. draw_prot_P17706, encoded by PTPN2.
- 38.3392 prot_pool => prot_P17707 in the extracellular. draw_prot_P17707, encoded by AMD1.
- 50.9846 prot_pool => prot_P17752 in the extracellular. draw_prot_P17752, encoded by TPH1.
- 66.6897 prot_pool => prot_P17812 in the extracellular. draw_prot_P17812, encoded by CTPS1.
- 85.0176 prot_pool => prot_P17858 in the extracellular. draw_prot_P17858, encoded by PFKL.
- 20.8383 prot_pool => prot_P17900 in the extracellular. draw_prot_P17900, encoded by GM2A.
- 49.9664 prot_pool => prot_P18031 in the extracellular. draw_prot_P18031, encoded by PTPN1.
- 21.9538 prot_pool => prot_P18283 in the extracellular. draw_prot_P18283, encoded by GPX2.
- 29.4583 prot_pool => prot_P18405 in the extracellular. draw_prot_P18405, encoded by SRD5A1.
- 90.5989 prot_pool => prot_P18433 in the extracellular. draw_prot_P18433, encoded by PTPRA.
- 28.8037 prot_pool => prot_P18669 in the extracellular. draw_prot_P18669, encoded by PGAM1.
- 32.4613 prot_pool => prot_P18827 in the extracellular. draw_prot_P18827, encoded by SDC1.
- 12.5873 prot_pool => prot_P18859 in the extracellular. draw_prot_P18859, encoded by ATP5PF.
- 148.531 prot_pool => prot_P19174 in the extracellular. draw_prot_P19174, encoded by PLCG1.
- 60.7501 prot_pool => prot_P19224 in the extracellular. draw_prot_P19224, encoded by UGT1A6.
- 102.485 prot_pool => prot_P19367 in the extracellular. draw_prot_P19367, encoded by HK1.
- 31.4409 prot_pool => prot_P19387 in the extracellular. draw_prot_P19387, encoded by POLR2C.
- 24.551 prot_pool => prot_P19388 in the extracellular. draw_prot_P19388, encoded by POLR2E.
- 27.3913 prot_pool => prot_P19404 in the extracellular. draw_prot_P19404, encoded by NDUFV2.
- 61.4097 prot_pool => prot_P19440 in the extracellular. draw_prot_P19440, encoded by GGT1.
- 62.0935 prot_pool => prot_P19525 in the extracellular. draw_prot_P19525, encoded by EIF2AK2.
- 33.8244 prot_pool => prot_P19623 in the extracellular. draw_prot_P19623, encoded by SRM.
- 41.2128 prot_pool => prot_P19784 in the extracellular. draw_prot_P19784, encoded by CSNK2A2.
- 57.7091 prot_pool => prot_P19961 in the extracellular. draw_prot_P19961, encoded by AMY2B.
- 49.9554 prot_pool => prot_P19971 in the extracellular. draw_prot_P19971, encoded by TYMP.
- 138.754 prot_pool => prot_P20020 in the extracellular. draw_prot_P20020, encoded by ATP2B1.
- 117.021 prot_pool => prot_P20594 in the extracellular. draw_prot_P20594, encoded by NPR2.
- 16.762 prot_pool => prot_P20674 in the extracellular. draw_prot_P20674, encoded by COX5A.
- 53.9259 prot_pool => prot_P20711 in the extracellular. draw_prot_P20711, encoded by DDC.
- 55.4053 prot_pool => prot_P20839 in the extracellular. draw_prot_P20839, encoded by IMPDH1.
- 37.208 prot_pool => prot_P20933 in the extracellular. draw_prot_P20933, encoded by AGA.
- 92.706 prot_pool => prot_P21127 in the extracellular. draw_prot_P21127, encoded by CDK11B.
- 26.5593 prot_pool => prot_P21266 in the extracellular. draw_prot_P21266, encoded by GSTM3.
- 56.5003 prot_pool => prot_P21281 in the extracellular. draw_prot_P21281, encoded by ATP6V1B2.
- 43.9411 prot_pool => prot_P21283 in the extracellular. draw_prot_P21283, encoded by ATP6V1C1.
- 59.6809 prot_pool => prot_P21397 in the extracellular. draw_prot_P21397, encoded by MAOA.
- 98.3979 prot_pool => prot_P21399 in the extracellular. draw_prot_P21399, encoded by ACO1.
- 43.0097 prot_pool => prot_P21549 in the extracellular. draw_prot_P21549, encoded by AGXT.
- 63.3671 prot_pool => prot_P21589 in the extracellular. draw_prot_P21589, encoded by NT5E.
- 20.0238 prot_pool => prot_P21673 in the extracellular. draw_prot_P21673, encoded by SAT1.
- 212.675 prot_pool => prot_P21675 in the extracellular. draw_prot_P21675, encoded by TAF1.
- 148.097 prot_pool => prot_P21860 in the extracellular. draw_prot_P21860, encoded by ERBB3.
- 31.6295 prot_pool => prot_P21912 in the extracellular. draw_prot_P21912, encoded by SDHB.
- 43.1221 prot_pool => prot_P21953 in the extracellular. draw_prot_P21953, encoded by BCKDHB.
- 30.0368 prot_pool => prot_P21964 in the extracellular. draw_prot_P21964, encoded by COMT.
- 83.1337 prot_pool => prot_P22033 in the extracellular. draw_prot_P22033, encoded by MMUT.
- 59.0837 prot_pool => prot_P22083 in the extracellular. draw_prot_P22083, encoded by FUT4.
- 107.766 prot_pool => prot_P22102 in the extracellular. draw_prot_P22102, encoded by GART.
- 47.0787 prot_pool => prot_P22234 in the extracellular. draw_prot_P22234, encoded by PAICS.
- 61.8726 prot_pool => prot_P22304 in the extracellular. draw_prot_P22304, encoded by IDS.
- 58.993 prot_pool => prot_P22307 in the extracellular. draw_prot_P22307, encoded by SCP2.
- 59.5909 prot_pool => prot_P22309 in the extracellular. draw_prot_P22309, encoded by UGT1A1.
- 25.552 prot_pool => prot_P22352 in the extracellular. draw_prot_P22352, encoded by GPX3.
- 17.2978 prot_pool => prot_P22392 in the extracellular. draw_prot_P22392, encoded by NME2.
- 104.923 prot_pool => prot_P22413 in the extracellular. draw_prot_P22413, encoded by ENPP1.
- 87.954 prot_pool => prot_P22455 in the extracellular. draw_prot_P22455, encoded by FGFR4.
- 87.709 prot_pool => prot_P22607 in the extracellular. draw_prot_P22607, encoded by FGFR3.
- 57.6602 prot_pool => prot_P22680 in the extracellular. draw_prot_P22680, encoded by CYP7A1.
- 40.6221 prot_pool => prot_P22694 in the extracellular. draw_prot_P22694, encoded by PRKACB.
- 48.4425 prot_pool => prot_P22695 in the extracellular. draw_prot_P22695, encoded by UQCRC2.
- 47.8618 prot_pool => prot_P22830 in the extracellular. draw_prot_P22830, encoded by FECH.
- 68.6857 prot_pool => prot_P23219 in the extracellular. draw_prot_P23219, encoded by PTGS1.
- 65.443 prot_pool => prot_P23368 in the extracellular. draw_prot_P23368, encoded by ME2.
- 112.729 prot_pool => prot_P23378 in the extracellular. draw_prot_P23378, encoded by GLDC.
- 53.1649 prot_pool => prot_P23381 in the extracellular. draw_prot_P23381, encoded by WARS1.
- 18.8843 prot_pool => prot_P23434 in the extracellular. draw_prot_P23434, encoded by GCSH.
- 59.139 prot_pool => prot_P23443 in the extracellular. draw_prot_P23443, encoded by RPS6KB1.
- 133.276 prot_pool => prot_P23458 in the extracellular. draw_prot_P23458, encoded by JAK1.
- 80.6409 prot_pool => prot_P23469 in the extracellular. draw_prot_P23469, encoded by PTPRE.
- 162.002 prot_pool => prot_P23470 in the extracellular. draw_prot_P23470, encoded by PTPRG.
- 47.7156 prot_pool => prot_P23526 in the extracellular. draw_prot_P23526, encoded by AHCY.
- 137.919 prot_pool => prot_P23634 in the extracellular. draw_prot_P23634, encoded by ATP2B4.
- 51.0085 prot_pool => prot_P23677 in the extracellular. draw_prot_P23677, encoded by ITPKA.
- 82.6295 prot_pool => prot_P23743 in the extracellular. draw_prot_P23743, encoded by DGKA.
- 73.7764 prot_pool => prot_P23786 in the extracellular. draw_prot_P23786, encoded by CPT2.
- 23.8191 prot_pool => prot_P23919 in the extracellular. draw_prot_P23919, encoded by DTYMK.
- 90.0691 prot_pool => prot_P23921 in the extracellular. draw_prot_P23921, encoded by RRM1.
- 9.11744 prot_pool => prot_P24310 in the extracellular. draw_prot_P24310, encoded by COX7A1.
- 9.16041 prot_pool => prot_P24311 in the extracellular. draw_prot_P24311, encoded by COX7B.
- 28.9083 prot_pool => prot_P24539 in the extracellular. draw_prot_P24539, encoded by ATP5PB.
- 60.5178 prot_pool => prot_P24557 in the extracellular. draw_prot_P24557, encoded by TBXAS1.
- 18.0423 prot_pool => prot_P24666 in the extracellular. draw_prot_P24666, encoded by ACP1.
- 77.8276 prot_pool => prot_P24723 in the extracellular. draw_prot_P24723, encoded by PRKCH.
- 45.1992 prot_pool => prot_P24752 in the extracellular. draw_prot_P24752, encoded by ACAT1.
- 217.175 prot_pool => prot_P24928 in the extracellular. draw_prot_P24928, encoded by ENSG00000181222.
- 33.9292 prot_pool => prot_P24941 in the extracellular. draw_prot_P24941, encoded by CDK2.
- 33.1782 prot_pool => prot_P25325 in the extracellular. draw_prot_P25325, encoded by MPST.
- 37.7317 prot_pool => prot_P25445 in the extracellular. draw_prot_P25445, encoded by FAS.
- 59.7502 prot_pool => prot_P25705 in the extracellular. draw_prot_P25705, encoded by ATP5F1A.
- 37.4952 prot_pool => prot_P25774 in the extracellular. draw_prot_P25774, encoded by CTSS.
- 103.989 prot_pool => prot_P26045 in the extracellular. draw_prot_P26045, encoded by PTPN3.
- 46.319 prot_pool => prot_P26440 in the extracellular. draw_prot_P26440, encoded by IVD.
- 50.878 prot_pool => prot_P26572 in the extracellular. draw_prot_P26572, encoded by MGAT1.
- 83.4341 prot_pool => prot_P26639 in the extracellular. draw_prot_P26639, encoded by TARS1.
- 140.475 prot_pool => prot_P26640 in the extracellular. draw_prot_P26640, encoded by VARS1.
- 57.847 prot_pool => prot_P27037 in the extracellular. draw_prot_P27037, encoded by ACVR2A.
- 25.2678 prot_pool => prot_P27144 in the extracellular. draw_prot_P27144, encoded by AK4.
- 58.7623 prot_pool => prot_P27338 in the extracellular. draw_prot_P27338, encoded by MAOB.
- 43.1352 prot_pool => prot_P27361 in the extracellular. draw_prot_P27361, encoded by MAPK3.
- 84.4879 prot_pool => prot_P27448 in the extracellular. draw_prot_P27448, encoded by MARK3.
- 15.7357 prot_pool => prot_P27449 in the extracellular. draw_prot_P27449, encoded by ATP6V0C.
- 11.3212 prot_pool => prot_P27469 in the extracellular. draw_prot_P27469, encoded by G0S2.
- 30.5182 prot_pool => prot_P27707 in the extracellular. draw_prot_P27707, encoded by DCK.
- 242.982 prot_pool => prot_P27708 in the extracellular. draw_prot_P27708, encoded by CAD.
- 98.1426 prot_pool => prot_P27815 in the extracellular. draw_prot_P27815, encoded by PDE4A.
- 83.5975 prot_pool => prot_P27986 in the extracellular. draw_prot_P27986, encoded by PIK3R1.
- 25.7444 prot_pool => prot_P28161 in the extracellular. draw_prot_P28161, encoded by GSTM2.
- 47.6551 prot_pool => prot_P28330 in the extracellular. draw_prot_P28330, encoded by ACADL.
- 79.4669 prot_pool => prot_P28331 in the extracellular. draw_prot_P28331, encoded by NDUFS1.
- 123.63 prot_pool => prot_P28340 in the extracellular. draw_prot_P28340, encoded by POLD1.
- 41.3894 prot_pool => prot_P28482 in the extracellular. draw_prot_P28482, encoded by MAPK1.
- 39.2976 prot_pool => prot_P28562 in the extracellular. draw_prot_P28562, encoded by DUSP1.
- 163.681 prot_pool => prot_P28827 in the extracellular. draw_prot_P28827, encoded by PTPRM.
- 56.1658 prot_pool => prot_P28838 in the extracellular. draw_prot_P28838, encoded by LAP3.
- 105.91 prot_pool => prot_P29074 in the extracellular. draw_prot_P29074, encoded by PTPN4.
- 30.1885 prot_pool => prot_P29218 in the extracellular. draw_prot_P29218, encoded by IMPA1.
- 108.265 prot_pool => prot_P29317 in the extracellular. draw_prot_P29317, encoded by EPHA2.
- 117.492 prot_pool => prot_P29323 in the extracellular. draw_prot_P29323, encoded by EPHB2.
- 67.5603 prot_pool => prot_P29350 in the extracellular. draw_prot_P29350, encoded by PTPN6.
- 91.6808 prot_pool => prot_P29376 in the extracellular. draw_prot_P29376, encoded by LTK.
- 67.8771 prot_pool => prot_P29401 in the extracellular. draw_prot_P29401, encoded by TKT.
- 133.288 prot_pool => prot_P29474 in the extracellular. draw_prot_P29474, encoded by NOS3.
- 133.649 prot_pool => prot_P29597 in the extracellular. draw_prot_P29597, encoded by TYK2.
- 61.7189 prot_pool => prot_P30038 in the extracellular. draw_prot_P30038, encoded by ALDH4A1.
- 25.0347 prot_pool => prot_P30041 in the extracellular. draw_prot_P30041, encoded by PRDX6.
- 22.1192 prot_pool => prot_P30043 in the extracellular. draw_prot_P30043, encoded by BLVRB.
- 22.0862 prot_pool => prot_P30044 in the extracellular. draw_prot_P30044, encoded by PRDX5.
- 27.6924 prot_pool => prot_P30048 in the extracellular. draw_prot_P30048, encoded by PRDX3.
- 17.4898 prot_pool => prot_P30049 in the extracellular. draw_prot_P30049, encoded by ATP5F1D.
- 31.3871 prot_pool => prot_P30084 in the extracellular. draw_prot_P30084, encoded by ECHS1.
- 22.2221 prot_pool => prot_P30085 in the extracellular. draw_prot_P30085, encoded by CMPK1.
- 65.3081 prot_pool => prot_P30153 in the extracellular. draw_prot_P30153, encoded by PPP2R1A.
- 66.213 prot_pool => prot_P30154 in the extracellular. draw_prot_P30154, encoded by PPP2R1B.
- 71.597 prot_pool => prot_P30291 in the extracellular. draw_prot_P30291, encoded by WEE1.
- 59.0863 prot_pool => prot_P30304 in the extracellular. draw_prot_P30304, encoded by CDC25A.
- 64.9872 prot_pool => prot_P30305 in the extracellular. draw_prot_P30305, encoded by CDC25B.
- 53.3642 prot_pool => prot_P30307 in the extracellular. draw_prot_P30307, encoded by CDC25C.
- 36.0324 prot_pool => prot_P30519 in the extracellular. draw_prot_P30519, encoded by HMOX2.
- 50.0967 prot_pool => prot_P30520 in the extracellular. draw_prot_P30520, encoded by ADSS2.
- 98.3351 prot_pool => prot_P30530 in the extracellular. draw_prot_P30530, encoded by AXL.
- 54.8889 prot_pool => prot_P30566 in the extracellular. draw_prot_P30566, encoded by ADSL.
- 27.9029 prot_pool => prot_P30793 in the extracellular. draw_prot_P30793, encoded by GCH1.
- 57.2056 prot_pool => prot_P30837 in the extracellular. draw_prot_P30837, encoded by ALDH1B1.
- 50.3945 prot_pool => prot_P30838 in the extracellular. draw_prot_P30838, encoded by ALDH3A1.
- 133.895 prot_pool => prot_P30876 in the extracellular. draw_prot_P30876, encoded by POLR2B.
- 72.6908 prot_pool => prot_P31040 in the extracellular. draw_prot_P31040, encoded by SDHA.
- 43.6602 prot_pool => prot_P31153 in the extracellular. draw_prot_P31153, encoded by MAT2A.
- 43.0725 prot_pool => prot_P31321 in the extracellular. draw_prot_P31321, encoded by PRKAR1B.
- 46.3016 prot_pool => prot_P31323 in the extracellular. draw_prot_P31323, encoded by PRKAR2B.
- 164.938 prot_pool => prot_P31327 in the extracellular. draw_prot_P31327, encoded by CPS1.
- 44.8772 prot_pool => prot_P31350 in the extracellular. draw_prot_P31350, encoded by RRM2.
- 55.6857 prot_pool => prot_P31749 in the extracellular. draw_prot_P31749, encoded by AKT1.
- 55.7682 prot_pool => prot_P31751 in the extracellular. draw_prot_P31751, encoded by AKT2.
- 52.6454 prot_pool => prot_P31930 in the extracellular. draw_prot_P31930, encoded by UQCRC1.
- 35.3287 prot_pool => prot_P31937 in the extracellular. draw_prot_P31937, encoded by HIBADH.
- 64.6153 prot_pool => prot_P31939 in the extracellular. draw_prot_P31939, encoded by ATIC.
- 140.001 prot_pool => prot_P32004 in the extracellular. draw_prot_P32004, encoded by L1CAM.
- 112.851 prot_pool => prot_P32019 in the extracellular. draw_prot_P32019, encoded by INPP5B.
- 21.8916 prot_pool => prot_P32119 in the extracellular. draw_prot_P32119, encoded by PRDX2.
- 61.244 prot_pool => prot_P32189 in the extracellular. draw_prot_P32189, encoded by GK.
- 16.1845 prot_pool => prot_P32320 in the extracellular. draw_prot_P32320, encoded by CDA.
- 20.0158 prot_pool => prot_P32321 in the extracellular. draw_prot_P32321, encoded by DCTD.
- 33.3605 prot_pool => prot_P32322 in the extracellular. draw_prot_P32322, encoded by PYCR1.
- 44.5076 prot_pool => prot_P32929 in the extracellular. draw_prot_P32929, encoded by CTH.
- 77.9426 prot_pool => prot_P33121 in the extracellular. draw_prot_P33121, encoded by ACSL1.
- 26.5631 prot_pool => prot_P33316 in the extracellular. draw_prot_P33316, encoded by DUT.
- 82.9364 prot_pool => prot_P33897 in the extracellular. draw_prot_P33897, encoded by ABCD1.
- 72.9678 prot_pool => prot_P33908 in the extracellular. draw_prot_P33908, encoded by MAN1A1.
- 97.0714 prot_pool => prot_P33981 in the extracellular. draw_prot_P33981, encoded by TTK.
- 58.0256 prot_pool => prot_P34059 in the extracellular. draw_prot_P34059, encoded by GALNS.
- 53.0821 prot_pool => prot_P34896 in the extracellular. draw_prot_P34896, encoded by SHMT1.
- 55.9926 prot_pool => prot_P34897 in the extracellular. draw_prot_P34897, encoded by SHMT2.
- 67.5067 prot_pool => prot_P34925 in the extracellular. draw_prot_P34925, encoded by RYK.
- 46.6555 prot_pool => prot_P34949 in the extracellular. draw_prot_P34949, encoded by MPI.
- 58.2398 prot_pool => prot_P35269 in the extracellular. draw_prot_P35269, encoded by GTF2F1.
- 28.0483 prot_pool => prot_P35270 in the extracellular. draw_prot_P35270, encoded by SPR.
- 68.9954 prot_pool => prot_P35354 in the extracellular. draw_prot_P35354, encoded by PTGS2.
- 72.6695 prot_pool => prot_P35475 in the extracellular. draw_prot_P35475, encoded by IDUA.
- 60.586 prot_pool => prot_P35520 in the extracellular. draw_prot_P35520, encoded by CBS.
- 174.762 prot_pool => prot_P35573 in the extracellular. draw_prot_P35573, encoded by AGL.
- 64.7338 prot_pool => prot_P35610 in the extracellular. draw_prot_P35610, encoded by SOAT1.
- 213.618 prot_pool => prot_P35658 in the extracellular. draw_prot_P35658, encoded by NUP214.
- 52.2486 prot_pool => prot_P35790 in the extracellular. draw_prot_P35790, encoded by CHKA.
- 42.4473 prot_pool => prot_P35813 in the extracellular. draw_prot_P35813, encoded by PPM1A.
- 34.3598 prot_pool => prot_P35914 in the extracellular. draw_prot_P35914, encoded by HMGCL.
- 62.2608 prot_pool => prot_P36269 in the extracellular. draw_prot_P36269, encoded by GGT5.
- 44.4238 prot_pool => prot_P36507 in the extracellular. draw_prot_P36507, encoded by MAP2K2.
- 32.9958 prot_pool => prot_P36542 in the extracellular. draw_prot_P36542, encoded by ATP5F1C.
- 26.1451 prot_pool => prot_P36543 in the extracellular. draw_prot_P36543, encoded by ATP6V1E1.
- 50.1515 prot_pool => prot_P36551 in the extracellular. draw_prot_P36551, encoded by CPOX.
- 61.4485 prot_pool => prot_P36871 in the extracellular. draw_prot_P36871, encoded by PGM1.
- 36.9834 prot_pool => prot_P36873 in the extracellular. draw_prot_P36873, encoded by PPP1CC.
- 60.197 prot_pool => prot_P36894 in the extracellular. draw_prot_P36894, encoded by BMPR1A.
- 56.8061 prot_pool => prot_P36896 in the extracellular. draw_prot_P36896, encoded by ACVR1B.
- 55.9593 prot_pool => prot_P36897 in the extracellular. draw_prot_P36897, encoded by TGFBR1.
- 14.5231 prot_pool => prot_P36954 in the extracellular. draw_prot_P36954, encoded by POLR2I.
- 121.675 prot_pool => prot_P36956 in the extracellular. draw_prot_P36956, encoded by SREBF1.
- 48.755 prot_pool => prot_P36957 in the extracellular. draw_prot_P36957, encoded by DLST.
- 37.4184 prot_pool => prot_P36959 in the extracellular. draw_prot_P36959, encoded by GMPR.
- 22.1745 prot_pool => prot_P36969 in the extracellular. draw_prot_P36969, encoded by GPX4.
- 64.5671 prot_pool => prot_P37173 in the extracellular. draw_prot_P37173, encoded by TGFBR2.
- 53.2543 prot_pool => prot_P37198 in the extracellular. draw_prot_P37198, encoded by NUP62.
- 48.1149 prot_pool => prot_P37268 in the extracellular. draw_prot_P37268, encoded by FDFT1.
- 54.1261 prot_pool => prot_P37287 in the extracellular. draw_prot_P37287, encoded by PIGA.
- 37.5398 prot_pool => prot_P37837 in the extracellular. draw_prot_P37837, encoded by TALDO1.
- 27.8433 prot_pool => prot_P38117 in the extracellular. draw_prot_P38117, encoded by ETFB.
- 45.4185 prot_pool => prot_P38571 in the extracellular. draw_prot_P38571, encoded by LIPA.
- 68.3035 prot_pool => prot_P38606 in the extracellular. draw_prot_P38606, encoded by ATP6V1A.
- 50.8003 prot_pool => prot_P39656 in the extracellular. draw_prot_P39656, encoded by DDOST.
- 29.5737 prot_pool => prot_P40261 in the extracellular. draw_prot_P40261, encoded by NNMT.
- 36.4258 prot_pool => prot_P40925 in the extracellular. draw_prot_P40925, encoded by MDH1.
- 35.5029 prot_pool => prot_P40926 in the extracellular. draw_prot_P40926, encoded by MDH2.
- 38.4962 prot_pool => prot_P40937 in the extracellular. draw_prot_P40937, encoded by RFC5.
- 82.9988 prot_pool => prot_P40939 in the extracellular. draw_prot_P40939, encoded by HADHA.
- 26.4583 prot_pool => prot_P41227 in the extracellular. draw_prot_P41227, encoded by NAA10.
- 23.015 prot_pool => prot_P41236 in the extracellular. draw_prot_P41236, encoded by PPP1R2.
- 50.7038 prot_pool => prot_P41240 in the extracellular. draw_prot_P41240, encoded by CSK.
- 27.9802 prot_pool => prot_P41247 in the extracellular. draw_prot_P41247, encoded by PNPLA4.
- 83.1648 prot_pool => prot_P41250 in the extracellular. draw_prot_P41250, encoded by GARS1.
- 144.496 prot_pool => prot_P41252 in the extracellular. draw_prot_P41252, encoded by IARS1.
- 52.9242 prot_pool => prot_P41279 in the extracellular. draw_prot_P41279, encoded by MAP3K8.
- 68.2618 prot_pool => prot_P41743 in the extracellular. draw_prot_P41743, encoded by PRKCI.
- 32.8158 prot_pool => prot_P42126 in the extracellular. draw_prot_P42126, encoded by ECI1.
- 117.804 prot_pool => prot_P42285 in the extracellular. draw_prot_P42285, encoded by MTREX.
- 36.8529 prot_pool => prot_P42330 in the extracellular. draw_prot_P42330, encoded by AKR1C3.
- 124.283 prot_pool => prot_P42336 in the extracellular. draw_prot_P42336, encoded by PIK3CA.
- 122.761 prot_pool => prot_P42338 in the extracellular. draw_prot_P42338, encoded by PIK3CB.
- 236.829 prot_pool => prot_P42356 in the extracellular. draw_prot_P42356, encoded by PI4KA.
- 73.5803 prot_pool => prot_P42680 in the extracellular. draw_prot_P42680, encoded by TEC.
- 61.2578 prot_pool => prot_P42681 in the extracellular. draw_prot_P42681, encoded by TXK.
- 128.342 prot_pool => prot_P42684 in the extracellular. draw_prot_P42684, encoded by ABL2.
- 41.9238 prot_pool => prot_P42765 in the extracellular. draw_prot_P42765, encoded by ACAA2.
- 74.5958 prot_pool => prot_P42898 in the extracellular. draw_prot_P42898, encoded by MTHFR.
- 46.6375 prot_pool => prot_P43034 in the extracellular. draw_prot_P43034, encoded by PAFAH1B1.
- 70.8571 prot_pool => prot_P43155 in the extracellular. draw_prot_P43155, encoded by CRAT.
- 35.9573 prot_pool => prot_P43234 in the extracellular. draw_prot_P43234, encoded by CTSO.
- 36.9656 prot_pool => prot_P43235 in the extracellular. draw_prot_P43235, encoded by CTSK.
- 61.1323 prot_pool => prot_P43251 in the extracellular. draw_prot_P43251, encoded by BTD.
- 80.852 prot_pool => prot_P43304 in the extracellular. draw_prot_P43304, encoded by GPD2.
- 51.8393 prot_pool => prot_P43353 in the extracellular. draw_prot_P43353, encoded by ALDH3B1.
- 68.0193 prot_pool => prot_P43378 in the extracellular. draw_prot_P43378, encoded by PTPN9.
- 55.5203 prot_pool => prot_P43490 in the extracellular. draw_prot_P43490, encoded by NAMPT.
- 47.4849 prot_pool => prot_P45954 in the extracellular. draw_prot_P45954, encoded by ACADSB.
- 48.2952 prot_pool => prot_P45983 in the extracellular. draw_prot_P45983, encoded by MAPK8.
- 48.1387 prot_pool => prot_P45984 in the extracellular. draw_prot_P45984, encoded by MAPK9.
- 44.2874 prot_pool => prot_P45985 in the extracellular. draw_prot_P45985, encoded by MAP2K4.
- 138.407 prot_pool => prot_P46019 in the extracellular. draw_prot_P46019, encoded by PHKA2.
- 39.3181 prot_pool => prot_P46734 in the extracellular. draw_prot_P46734, encoded by MAP2K3.
- 32.6681 prot_pool => prot_P46926 in the extracellular. draw_prot_P46926, encoded by GNPDA1.
- 39.3834 prot_pool => prot_P46976 in the extracellular. draw_prot_P46976, encoded by GYG1.
- 80.5288 prot_pool => prot_P46977 in the extracellular. draw_prot_P46977, encoded by STT3A.
- 56.1078 prot_pool => prot_P47895 in the extracellular. draw_prot_P47895, encoded by ALDH1A3.
- 87.7978 prot_pool => prot_P47897 in the extracellular. draw_prot_P47897, encoded by QARS1.
- 29.6678 prot_pool => prot_P47985 in the extracellular. draw_prot_P47985, encoded by UQCRFS1.
- 70.5221 prot_pool => prot_P48029 in the extracellular. draw_prot_P48029, encoded by SLC6A8.
- 23.2771 prot_pool => prot_P48047 in the extracellular. draw_prot_P48047, encoded by ATP5PO.
- 30.3656 prot_pool => prot_P48060 in the extracellular. draw_prot_P48060, encoded by GLIPR1.
- 64.149 prot_pool => prot_P48163 in the extracellular. draw_prot_P48163, encoded by ME1.
- 105.043 prot_pool => prot_P48200 in the extracellular. draw_prot_P48200, encoded by IREB2.
- 14.693 prot_pool => prot_P48201 in the extracellular. draw_prot_P48201, encoded by ATP5MC3.
- 46.2241 prot_pool => prot_P48426 in the extracellular. draw_prot_P48426, encoded by PIP4K2A.
- 83.308 prot_pool => prot_P48449 in the extracellular. draw_prot_P48449, encoded by LSS.
- 58.1288 prot_pool => prot_P48454 in the extracellular. draw_prot_P48454, encoded by PPP3CC.
- 72.7651 prot_pool => prot_P48506 in the extracellular. draw_prot_P48506, encoded by GCLC.
- 30.7268 prot_pool => prot_P48507 in the extracellular. draw_prot_P48507, encoded by GCLM.
- 52.3844 prot_pool => prot_P48637 in the extracellular. draw_prot_P48637, encoded by GSS.
- 55.527 prot_pool => prot_P48651 in the extracellular. draw_prot_P48651, encoded by PTDSS1.
- 43.9457 prot_pool => prot_P48728 in the extracellular. draw_prot_P48728, encoded by AMT.
- 38.9144 prot_pool => prot_P48729 in the extracellular. draw_prot_P48729, encoded by CSNK1A1.
- 47.3297 prot_pool => prot_P48730 in the extracellular. draw_prot_P48730, encoded by CSNK1D.
- 50.9088 prot_pool => prot_P48735 in the extracellular. draw_prot_P48735, encoded by IDH2.
- 51.289 prot_pool => prot_P49005 in the extracellular. draw_prot_P49005, encoded by POLD2.
- 45.5675 prot_pool => prot_P49137 in the extracellular. draw_prot_P49137, encoded by MAPKAPK2.
- 53.8013 prot_pool => prot_P49189 in the extracellular. draw_prot_P49189, encoded by ALDH9A1.
- 33.2687 prot_pool => prot_P49247 in the extracellular. draw_prot_P49247, encoded by RPIA.
- 273.425 prot_pool => prot_P49327 in the extracellular. draw_prot_P49327, encoded by FASN.
- 53.2833 prot_pool => prot_P49336 in the extracellular. draw_prot_P49336, encoded by CDK8.
- 40.9702 prot_pool => prot_P49366 in the extracellular. draw_prot_P49366, encoded by DHPS.
- 49.541 prot_pool => prot_P49411 in the extracellular. draw_prot_P49411, encoded by TUFM.
- 58.4865 prot_pool => prot_P49419 in the extracellular. draw_prot_P49419, encoded by ALDH7A1.
- 43.9975 prot_pool => prot_P49441 in the extracellular. draw_prot_P49441, encoded by INPP1.
- 41.7306 prot_pool => prot_P49585 in the extracellular. draw_prot_P49585, encoded by PCYT1A.
- 106.809 prot_pool => prot_P49588 in the extracellular. draw_prot_P49588, encoded by AARS1.
- 85.4724 prot_pool => prot_P49589 in the extracellular. draw_prot_P49589, encoded by CARS1.
- 58.7766 prot_pool => prot_P49591 in the extracellular. draw_prot_P49591, encoded by SARS1.
- 49.8305 prot_pool => prot_P49593 in the extracellular. draw_prot_P49593, encoded by PPM1F.
- 130.538 prot_pool => prot_P49641 in the extracellular. draw_prot_P49641, encoded by MAN2A2.
- 47.3147 prot_pool => prot_P49674 in the extracellular. draw_prot_P49674, encoded by CSNK1E.
- 70.3895 prot_pool => prot_P49748 in the extracellular. draw_prot_P49748, encoded by ACADVL.
- 53.2181 prot_pool => prot_P49753 in the extracellular. draw_prot_P49753, encoded by ACOT2.
- 57.2901 prot_pool => prot_P49759 in the extracellular. draw_prot_P49759, encoded by CLK1.
- 60.0897 prot_pool => prot_P49760 in the extracellular. draw_prot_P49760, encoded by CLK2.
- 73.5145 prot_pool => prot_P49761 in the extracellular. draw_prot_P49761, encoded by CLK3.
- 153.937 prot_pool => prot_P49790 in the extracellular. draw_prot_P49790, encoded by NUP153.
- 358.195 prot_pool => prot_P49792 in the extracellular. draw_prot_P49792, encoded by RANBP2.
- 50.8166 prot_pool => prot_P49821 in the extracellular. draw_prot_P49821, encoded by NDUFV1.
- 40.9157 prot_pool => prot_P49842 in the extracellular. draw_prot_P49842, encoded by WHR1.
- 64.9691 prot_pool => prot_P49902 in the extracellular. draw_prot_P49902, encoded by NT5C2.
- 23.2555 prot_pool => prot_P49914 in the extracellular. draw_prot_P49914, encoded by MTHFS.
- 76.7146 prot_pool => prot_P49915 in the extracellular. draw_prot_P49915, encoded by GMPS.
- 32.5227 prot_pool => prot_P50053 in the extracellular. draw_prot_P50053, encoded by KHK.
- 33.2947 prot_pool => prot_P50135 in the extracellular. draw_prot_P50135, encoded by HNMT.
- 39.5914 prot_pool => prot_P50213 in the extracellular. draw_prot_P50213, encoded by IDH3A.
- 34.165 prot_pool => prot_P50225 in the extracellular. draw_prot_P50225, encoded by SULT1A1.
- 50.7651 prot_pool => prot_P50336 in the extracellular. draw_prot_P50336, encoded by PPOX.
- 88.3669 prot_pool => prot_P50416 in the extracellular. draw_prot_P50416, encoded by CPT1A.
- 98.0637 prot_pool => prot_P50570 in the extracellular. draw_prot_P50570, encoded by DNM2.